One subsystem of SRR9205756.asm1 (Gibbons-Lab/2021_microbiome_course_data), a genome-scale metabolic model of an organism or community that the file does not name: 7 reactions and 8 genes.
The model file names no subsystems; reactions are grouped by the subsystem or pathway that their identifiers have in BiGG, VMH, KEGG or MetaCyc, so a group may be only a fragment of its pathway.

reaction | equation | compartment | EC | gene rule | PMID
Acyl CoA dehydrogenase  decanoyl CoA | Decanoyl CoA + NAD+ <-> Trans-Dec-2-enoyl-CoA + H+ + NADH | cytosol | 1.3.99.3 | k141_66_24 | -
Acyl CoA dehydrogenase  dodecanoyl CoA | Dodecanoyl CoA n C120CoA + NAD+ <-> H+ + NADH + Trans Dodec 2 enoyl CoA | cytosol | - | k141_66_24 | -
3 hydroxyacyl CoA dehydratase  3 hydroxydodecanoyl CoA | (S)-3-Hydroxydodecanoyl-CoA <-> H2O + Trans Dodec 2 enoyl CoA | cytosol | 4.2.1.17, 4.2.1.74 | k141_99_66 | -
Acyl-CoA dehydrogenase (hexadecanoyl-CoA) | NAD+ + Palmitoyl-CoA (n-C16:0CoA) <-> H+ + Trans-Hexadec-2-enoyl-CoA + NADH | cytosol | - | k141_66_24 | -
3 hydroxyacyl CoA dehydrogenase  acetoacetyl CoA | Acetoacetyl-CoA + H+ + NADH <-> S 3 Hydroxybutyryl CoA + NAD+ | cytosol | 1.1.1.35 | - | -
3 hydroxyacyl CoA dehydratase  3 hydroxybutanoyl CoA | S 3 Hydroxybutyryl CoA <-> Crotonoyl-CoA + H2O | cytosol | 4.2.1.150, 4.2.1.17, 4.2.1.55 | k141_99_66 | -
B-ketoacyl synthetase (n-C14:0) | Acetyl-CoA + 17 H+ + 6 Malonyl CoA + 12 NADPH -> 6 CO2 + 7 CoA + 5 H2O + 12 NADP+ + Tetradecanoate (n-C14:0) | cytosol | 2.3.1.41 | (k141_101_147 and k141_26_295 and k141_90_10 and k141_91_149) or (k141_26_295 and k141_61_3 and k141_72_68 and k141_90_10 and k141_91_149) | -

Subsystem: Lipids